Pool reactions in Homo sapiens (part 2 of 2)
Subsystem of blankName (bsc-life/mteapy), a genome-scale metabolic model of Homo sapiens. It holds 49 reactions and 18 genes.

- 0.0005 1-acylglycerol-3P-10,13,16,19-doco + 0.0005 1-acylglycerol-3P-10,13,16-docosa + 0.0005 1-acylglycerol-3P-10-heptade + 0.0005 1-acylglycerol-3P-11,14,17-eico + 0.0005 1-acylglycerol-3P-11,14-eicosa + 0.0005 1-acylglycerol-3P-11-docose + 0.0005 1-acylglycerol-3P-11-eico + 0.0005 1-acylglycerol-3P-12,15,18,21-tetra + 0.0005 1-acylglycerol-3P-13,16,19-doco + 0.0005 1-acylglycerol-3P-13,16-docosa + 0.0005 1-acylglycerol-3P-13-docose + 0.0005 1-acylglycerol-3P-13-eicose + 0.0005 1-acylglycerol-3P-13-octade + 0.0005 1-acylglycerol-3P-15-tetra + 0.0931 1-acylglycerol-3P-4,7,10,13,16,19-doco + 0.0055 1-acylglycerol-3P-4,7,10,13,16-docosa + 0.0286 1-acylglycerol-3P-5,8,11,14,17-eico + 0.0005 1-acylglycerol-3P-5,8,11-eico + 0.0005 1-acylglycerol-3P-5-tetrade + 0.0005 1-acylglycerol-3P-6,9,12,15,18,21-tetra + 0.0005 1-acylglycerol-3P-6,9,12,15,18-tetraco + 0.0025 1-acylglycerol-3P-6,9,12,15-octa + 0.0005 1-acylglycerol-3P-6,9-octa + 0.0329 1-acylglycerol-3P-7,10,13,16,19-docosa + 0.0043 1-acylglycerol-3P-7,10,13,16-docosa + 0.0058 1-acylglycerol-3P-7-hexade + 0.0005 1-acylglycerol-3P-7-octade + 0.0005 1-acylglycerol-3P-7-tetrade + 0.0174 1-acylglycerol-3P-8,11,14,17-eico + 0.0005 1-acylglycerol-3P-8,11-eico + 0.0005 1-acylglycerol-3P-9,12,15,18,21-tetra + 0.0005 1-acylglycerol-3P-9,12,15,18-tetraco + 0.0005 1-acylglycerol-3P-9-eicose + 0.0005 1-acylglycerol-3P-9-heptade + 0.0005 1-acylglycerol-3P-9-octade + 0.0005 1-acylglycerol-3P-9-tetrade + 0.2005 1-acylglycerol-3P-arach + 0.0131 1-acylglycerol-3P-cis-vac + 0.0089 1-acylglycerol-3P-dihomo-gamma + 0.0005 1-acylglycerol-3P-docosa + 0.0005 1-acylglycerol-3P-eico + 0.0011 1-acylglycerol-3P-gamma-lin + 0.0005 1-acylglycerol-3P-heneico + 0.0005 1-acylglycerol-3P-heptade + 0.0005 1-acylglycerol-3P-hexacosa + 0.0005 1-acylglycerol-3P-hexecose + 0.0005 1-acylglycerol-3P-laur + 0.0177 1-acylglycerol-3P-lin + 0.0035 1-acylglycerol-3P-linolen + 0.0055 1-acylglycerol-3P-myrist + 0.0005 1-acylglycerol-3P-nanode + 0.0323 1-acylglycerol-3P-ol + 0.0337 1-acylglycerol-3P-palm + 0.0005 1-acylglycerol-3P-palmn + 0.0005 1-acylglycerol-3P-pentade + 0.4731 1-acylglycerol-3P-stea + 0.0005 1-acylglycerol-3P-tetraco + 0.0005 1-acylglycerol-3P-trico + 0.0005 1-acylglycerol-3P-tridec → 1-acylglycerol-3P-LD-PS pool (liver tissue) in the cytosol. MAR00558, no gene assigned. PMID 16137926.
- 0.0005 1-acylglycerol-3P-10,13,16,19-doco + 0.0005 1-acylglycerol-3P-10,13,16-docosa + 0.0005 1-acylglycerol-3P-10-heptade + 0.0005 1-acylglycerol-3P-11,14,17-eico + 0.0005 1-acylglycerol-3P-11,14-eicosa + 0.0005 1-acylglycerol-3P-11-docose + 0.0005 1-acylglycerol-3P-11-eico + 0.0005 1-acylglycerol-3P-12,15,18,21-tetra + 0.0005 1-acylglycerol-3P-13,16,19-doco + 0.0005 1-acylglycerol-3P-13,16-docosa + 0.0005 1-acylglycerol-3P-13-docose + 0.0005 1-acylglycerol-3P-13-eicose + 0.0005 1-acylglycerol-3P-13-octade + 0.0005 1-acylglycerol-3P-15-tetra + 0.0269 1-acylglycerol-3P-4,7,10,13,16,19-doco + 0.0124 1-acylglycerol-3P-4,7,10,13,16-docosa + 0.0043 1-acylglycerol-3P-5,8,11,14,17-eico + 0.0005 1-acylglycerol-3P-5,8,11-eico + 0.0005 1-acylglycerol-3P-5-tetrade + 0.0005 1-acylglycerol-3P-6,9,12,15,18,21-tetra + 0.0005 1-acylglycerol-3P-6,9,12,15,18-tetraco + 0.0027 1-acylglycerol-3P-6,9,12,15-octa + 0.0005 1-acylglycerol-3P-6,9-octa + 0.0101 1-acylglycerol-3P-7,10,13,16,19-docosa + 0.0031 1-acylglycerol-3P-7,10,13,16-docosa + 0.0053 1-acylglycerol-3P-7-hexade + 0.0005 1-acylglycerol-3P-7-octade + 0.0005 1-acylglycerol-3P-7-tetrade + 0.0179 1-acylglycerol-3P-8,11,14,17-eico + 0.0005 1-acylglycerol-3P-8,11-eico + 0.0005 1-acylglycerol-3P-9,12,15,18,21-tetra + 0.0005 1-acylglycerol-3P-9,12,15,18-tetraco + 0.0005 1-acylglycerol-3P-9-eicose + 0.0005 1-acylglycerol-3P-9-heptade + 0.0005 1-acylglycerol-3P-9-octade + 0.0005 1-acylglycerol-3P-9-tetrade + 0.2118 1-acylglycerol-3P-arach + 0.0266 1-acylglycerol-3P-cis-vac + 0.0228 1-acylglycerol-3P-dihomo-gamma + 0.0005 1-acylglycerol-3P-docosa + 0.0005 1-acylglycerol-3P-eico + 0.0012 1-acylglycerol-3P-gamma-lin + 0.0005 1-acylglycerol-3P-heneico + 0.0005 1-acylglycerol-3P-heptade + 0.0005 1-acylglycerol-3P-hexacosa + 0.0005 1-acylglycerol-3P-hexecose + 0.0005 1-acylglycerol-3P-laur + 0.0678 1-acylglycerol-3P-lin + 0.0019 1-acylglycerol-3P-linolen + 0.0056 1-acylglycerol-3P-myrist + 0.0005 1-acylglycerol-3P-nanode + 0.136 1-acylglycerol-3P-ol + 0.0678 1-acylglycerol-3P-palm + 0.0005 1-acylglycerol-3P-palmn + 0.0005 1-acylglycerol-3P-pentade + 0.3553 1-acylglycerol-3P-stea + 0.0005 1-acylglycerol-3P-tetraco + 0.0005 1-acylglycerol-3P-trico + 0.0005 1-acylglycerol-3P-tridec → 1-acylglycerol-3P-LD-PI pool (liver tissue) in the cytosol. MAR00559, no gene assigned. PMID 16137927.
- 0.002 1-acylglycerol-3P-10,13,16,19-doco + 0.002 1-acylglycerol-3P-10,13,16-docosa + 0.002 1-acylglycerol-3P-10-heptade + 0.002 1-acylglycerol-3P-11,14,17-eico + 0.002 1-acylglycerol-3P-11,14-eicosa + 0.002 1-acylglycerol-3P-11-docose + 0.002 1-acylglycerol-3P-11-eico + 0.002 1-acylglycerol-3P-12,15,18,21-tetra + 0.002 1-acylglycerol-3P-13,16,19-doco + 0.002 1-acylglycerol-3P-13,16-docosa + 0.002 1-acylglycerol-3P-13-docose + 0.002 1-acylglycerol-3P-13-eicose + 0.002 1-acylglycerol-3P-13-octade + 0.002 1-acylglycerol-3P-15-tetra + 0.003 1-acylglycerol-3P-4,7,10,13,16,19-doco + 0.002 1-acylglycerol-3P-4,7,10,13,16-docosa + 0.0068 1-acylglycerol-3P-5,8,11,14,17-eico + 0.002 1-acylglycerol-3P-5,8,11-eico + 0.002 1-acylglycerol-3P-5-tetrade + 0.002 1-acylglycerol-3P-6,9,12,15,18,21-tetra + 0.002 1-acylglycerol-3P-6,9,12,15,18-tetraco + 0.002 1-acylglycerol-3P-6,9,12,15-octa + 0.002 1-acylglycerol-3P-6,9-octa + 0.002 1-acylglycerol-3P-7,10,13,16,19-docosa + 0.002 1-acylglycerol-3P-7,10,13,16-docosa + 0.0358 1-acylglycerol-3P-7-hexade + 0.002 1-acylglycerol-3P-7-octade + 0.002 1-acylglycerol-3P-7-tetrade + 0.002 1-acylglycerol-3P-8,11,14,17-eico + 0.002 1-acylglycerol-3P-8,11-eico + 0.002 1-acylglycerol-3P-9,12,15,18,21-tetra + 0.002 1-acylglycerol-3P-9,12,15,18-tetraco + 0.002 1-acylglycerol-3P-9-eicose + 0.002 1-acylglycerol-3P-9-heptade + 0.002 1-acylglycerol-3P-9-octade + 0.002 1-acylglycerol-3P-9-tetrade + 0.0136 1-acylglycerol-3P-arach + 0.0453 1-acylglycerol-3P-cis-vac + 0.002 1-acylglycerol-3P-dihomo-gamma + 0.002 1-acylglycerol-3P-docosa + 0.002 1-acylglycerol-3P-eico + 0.002 1-acylglycerol-3P-gamma-lin + 0.002 1-acylglycerol-3P-heneico + 0.002 1-acylglycerol-3P-heptade + 0.002 1-acylglycerol-3P-hexacosa + 0.002 1-acylglycerol-3P-hexecose + 0.002 1-acylglycerol-3P-laur + 0.025 1-acylglycerol-3P-lin + 0.0075 1-acylglycerol-3P-linolen + 0.011 1-acylglycerol-3P-myrist + 0.002 1-acylglycerol-3P-nanode + 0.061 1-acylglycerol-3P-ol + 0.557 1-acylglycerol-3P-palm + 0.002 1-acylglycerol-3P-palmn + 0.002 1-acylglycerol-3P-pentade + 0.138 1-acylglycerol-3P-stea + 0.002 1-acylglycerol-3P-tetraco + 0.002 1-acylglycerol-3P-trico + 0.002 1-acylglycerol-3P-tridec → 1-acylglycerol-3P-LD-SM pool (liver tissue) in the cytosol. MAR00560, no gene assigned. PMID 16137928.
- 0.0001 1-acylglycerol-3P-10,13,16,19-doco + 0.0001 1-acylglycerol-3P-10,13,16-docosa + 0.0001 1-acylglycerol-3P-10-heptade + 0.0001 1-acylglycerol-3P-11,14,17-eico + 0.0001 1-acylglycerol-3P-11,14-eicosa + 0.0001 1-acylglycerol-3P-11-docose + 0.0001 1-acylglycerol-3P-11-eico + 0.0001 1-acylglycerol-3P-12,15,18,21-tetra + 0.0001 1-acylglycerol-3P-13,16,19-doco + 0.0001 1-acylglycerol-3P-13,16-docosa + 0.0001 1-acylglycerol-3P-13-docose + 0.0001 1-acylglycerol-3P-13-eicose + 0.0001 1-acylglycerol-3P-13-octade + 0.0001 1-acylglycerol-3P-15-tetra + 0.0081 1-acylglycerol-3P-4,7,10,13,16,19-doco + 0.0016 1-acylglycerol-3P-4,7,10,13,16-docosa + 0.0003 1-acylglycerol-3P-5,8,11,14,17-eico + 0.0001 1-acylglycerol-3P-5,8,11-eico + 0.0001 1-acylglycerol-3P-5-tetrade + 0.0001 1-acylglycerol-3P-6,9,12,15,18,21-tetra + 0.0001 1-acylglycerol-3P-6,9,12,15,18-tetraco + 0.0025 1-acylglycerol-3P-6,9,12,15-octa + 0.0001 1-acylglycerol-3P-6,9-octa + 0.0018 1-acylglycerol-3P-7,10,13,16,19-docosa + 0.0032 1-acylglycerol-3P-7,10,13,16-docosa + 0.0229 1-acylglycerol-3P-7-hexade + 0.0001 1-acylglycerol-3P-7-octade + 0.0001 1-acylglycerol-3P-7-tetrade + 0.0001 1-acylglycerol-3P-8,11,14,17-eico + 0.0001 1-acylglycerol-3P-8,11-eico + 0.0001 1-acylglycerol-3P-9,12,15,18,21-tetra + 0.0001 1-acylglycerol-3P-9,12,15,18-tetraco + 0.0001 1-acylglycerol-3P-9-eicose + 0.0001 1-acylglycerol-3P-9-heptade + 0.0001 1-acylglycerol-3P-9-octade + 0.0001 1-acylglycerol-3P-9-tetrade + 0.0521 1-acylglycerol-3P-arach + 0.0217 1-acylglycerol-3P-cis-vac + 0.0023 1-acylglycerol-3P-dihomo-gamma + 0.0001 1-acylglycerol-3P-docosa + 0.0001 1-acylglycerol-3P-eico + 0.003 1-acylglycerol-3P-gamma-lin + 0.0001 1-acylglycerol-3P-heneico + 0.0001 1-acylglycerol-3P-heptade + 0.0001 1-acylglycerol-3P-hexacosa + 0.0001 1-acylglycerol-3P-hexecose + 0.0001 1-acylglycerol-3P-laur + 0.281 1-acylglycerol-3P-lin + 0.0119 1-acylglycerol-3P-linolen + 0.0024 1-acylglycerol-3P-myrist + 0.0001 1-acylglycerol-3P-nanode + 0.4226 1-acylglycerol-3P-ol + 0.12 1-acylglycerol-3P-palm + 0.0001 1-acylglycerol-3P-palmn + 0.0001 1-acylglycerol-3P-pentade + 0.0384 1-acylglycerol-3P-stea + 0.0001 1-acylglycerol-3P-tetraco + 0.0001 1-acylglycerol-3P-trico + 0.0001 1-acylglycerol-3P-tridec → 1-acylglycerol-3P-bile-PC pool in the cytosol. MAR00561, no gene assigned. PMID 3111757.
- acyl-CoA pool ⇌ 0.0004 (10Z)-heptadecenoyl-CoA + 0.0004 (11Z)-docosenoyl-CoA + 0.0004 (11Z)-eicosenoyl-CoA + 0.0004 (11Z,14Z)-eicosadienoyl-CoA + 0.0004 (11Z,14Z,17Z)-eicosatrienoyl-CoA + 0.0004 (13Z)-docosenoyl-CoA + 0.0004 (13Z)-eicosenoyl-CoA + 0.0004 (13Z)-octadecenoyl-CoA + 0.0004 (13Z,16Z)-docosadienoyl-CoA + 0.0004 (15Z)-tetracosenoyl-CoA + 0.0038 (4Z,7Z,10Z,13Z,16Z)-docosapentaenoyl-CoA + 0.0278 (4Z,7Z,10Z,13Z,16Z,19Z)-docosahexaenoyl-CoA + 0.0004 (5Z,8Z,11Z)-eicosatrienoyl-CoA + 0.0116 (5Z,8Z,11Z,14Z,17Z)-eicosapentaenoyl-CoA + 0.0004 (6Z,9Z)-octadecadienoyl-CoA + 0.0025 (6Z,9Z,12Z,15Z)-octadecatetraenoyl-CoA + 0.0004 (6Z,9Z,12Z,15Z,18Z)-tetracosapentaenoyl-CoA + 0.0004 (6Z,9Z,12Z,15Z,18Z,21Z)-tetracosahexaenoyl-CoA + 0.0004 (7Z)-octadecenoyl-CoA + 0.0004 (7Z)-tetradecenoyl-CoA + 0.0014 (7Z,10Z,13Z,16Z)-docosatetraenoyl-CoA + 0.0059 (7Z,10Z,13Z,16Z,19Z)-docosapentaenoyl-CoA + 0.0004 (8Z,11Z)-eicosadienoyl-CoA + 0.0115 (8Z,11Z,14Z,17Z)-eicosatetraenoyl-CoA + 0.0004 (9E)-octadecenoyl-CoA + 0.0004 (9E)-tetradecenoyl-CoA + 0.0004 (9Z,12Z,15Z,18Z)-tetracosatetraenoyl-CoA + 0.0004 (9Z,12Z,15Z,18Z,21Z)-tetracosapentaenoyl-CoA + 0.0004 10,13,16,19-docosatetraenoyl-CoA + 0.0004 10,13,16-docosatrienoyl-CoA + 0.0004 12,15,18,21-tetracosatetraenoyl-CoA + 0.0004 13,16,19-docosatrienoyl-CoA + 0.0004 5-tetradecenoyl-CoA + 0.0004 7-hexadecenoyl-CoA + 0.0004 9-eicosenoyl-CoA + 0.0004 9-heptadecenoyl-CoA + 0.1083 arachidonyl-CoA + 0.025 cis-vaccenoyl-CoA + 0.0215 dihomo-gamma-linolenoyl-CoA + 0.0004 docosanoyl-CoA + 0.0004 eicosanoyl-CoA + 0.0029 gamma-linolenoyl-CoA + 0.0004 heneicosanoyl-CoA + 0.0004 heptadecanoyl-CoA + 0.0004 hexacosanoyl-CoA + 0.0004 hexacosenoyl-CoA + 0.0004 lauroyl-CoA + 0.0084 linolenoyl-CoA + 0.1915 linoleoyl-CoA + 0.0133 myristoyl-CoA + 0.0004 nonadecanoyl-CoA + 0.1545 oleoyl-CoA + 0.0219 palmitoleoyl-CoA + 0.222 palmitoyl-CoA + 0.0004 pentadecanoyl-CoA + 0.1498 stearoyl-CoA + 0.0004 tetracosanoyl-CoA + 0.0004 tricosanoyl-CoA + 0.0004 tridecanoyl-CoA in the cytosol. acyl-CoA pool formation and breakdown, no gene assigned.
- 0.0001 (10Z)-heptadecenoyl-CoA + 0.0001 (11Z)-docosenoyl-CoA + 0.0001 (11Z)-eicosenoyl-CoA + 0.0001 (11Z,14Z)-eicosadienoyl-CoA + 0.0001 (11Z,14Z,17Z)-eicosatrienoyl-CoA + 0.0001 (13Z)-docosenoyl-CoA + 0.0001 (13Z)-eicosenoyl-CoA + 0.0001 (13Z)-octadecenoyl-CoA + 0.0001 (13Z,16Z)-docosadienoyl-CoA + 0.0001 (15Z)-tetracosenoyl-CoA + 0.0008 (4Z,7Z,10Z,13Z,16Z)-docosapentaenoyl-CoA + 0.0268 (4Z,7Z,10Z,13Z,16Z,19Z)-docosahexaenoyl-CoA + 0.0001 (5Z,8Z,11Z)-eicosatrienoyl-CoA + 0.0068 (5Z,8Z,11Z,14Z,17Z)-eicosapentaenoyl-CoA + 0.0001 (6Z,9Z)-octadecadienoyl-CoA + 0.0024 (6Z,9Z,12Z,15Z)-octadecatetraenoyl-CoA + 0.0001 (6Z,9Z,12Z,15Z,18Z)-tetracosapentaenoyl-CoA + 0.0001 (6Z,9Z,12Z,15Z,18Z,21Z)-tetracosahexaenoyl-CoA + 0.0001 (7Z)-octadecenoyl-CoA + 0.0001 (7Z)-tetradecenoyl-CoA + 0.0008 (7Z,10Z,13Z,16Z)-docosatetraenoyl-CoA + 0.0053 (7Z,10Z,13Z,16Z,19Z)-docosapentaenoyl-CoA + 0.0001 (8Z,11Z)-eicosadienoyl-CoA + 0.0001 (8Z,11Z,14Z,17Z)-eicosatetraenoyl-CoA + 0.0001 (9E)-octadecenoyl-CoA + 0.0001 (9E)-tetradecenoyl-CoA + 0.0001 (9Z,12Z,15Z,18Z)-tetracosatetraenoyl-CoA + 0.0001 (9Z,12Z,15Z,18Z,21Z)-tetracosapentaenoyl-CoA + 0.0001 10,13,16,19-docosatetraenoyl-CoA + 0.0001 10,13,16-docosatrienoyl-CoA + 0.0001 12,15,18,21-tetracosatetraenoyl-CoA + 0.0001 13,16,19-docosatrienoyl-CoA + 0.0001 5-tetradecenoyl-CoA + 0.0288 7-hexadecenoyl-CoA + 0.0001 9-eicosenoyl-CoA + 0.0001 9-heptadecenoyl-CoA + 0.0544 arachidonyl-CoA + 0.0241 cis-vaccenoyl-CoA + 0.0091 dihomo-gamma-linolenoyl-CoA + 0.0001 docosanoyl-CoA + 0.0001 eicosanoyl-CoA + 0.0048 gamma-linolenoyl-CoA + 0.0001 heneicosanoyl-CoA + 0.0001 heptadecanoyl-CoA + 0.0001 hexacosanoyl-CoA + 0.0001 hexacosenoyl-CoA + 0.0001 lauroyl-CoA + 0.0031 linolenoyl-CoA + 0.16 linoleoyl-CoA + 0.0174 myristoyl-CoA + 0.0001 nonadecanoyl-CoA + 0.2632 oleoyl-CoA + 0.0001 palmitoleoyl-CoA + 0.27 palmitoyl-CoA + 0.0001 pentadecanoyl-CoA + 0.118 stearoyl-CoA + 0.0001 tetracosanoyl-CoA + 0.0001 tricosanoyl-CoA + 0.0001 tridecanoyl-CoA → acyl-CoA-CL pool (liver tissue) in the cytosol. MAR00545, no gene assigned. PMID 1550861.
- 0.0001 (10Z)-heptadecenoyl-CoA + 0.0001 (11Z)-docosenoyl-CoA + 0.0001 (11Z)-eicosenoyl-CoA + 0.0001 (11Z,14Z)-eicosadienoyl-CoA + 0.0001 (11Z,14Z,17Z)-eicosatrienoyl-CoA + 0.0001 (13Z)-docosenoyl-CoA + 0.0001 (13Z)-eicosenoyl-CoA + 0.0001 (13Z)-octadecenoyl-CoA + 0.0001 (13Z,16Z)-docosadienoyl-CoA + 0.0001 (15Z)-tetracosenoyl-CoA + 0.0016 (4Z,7Z,10Z,13Z,16Z)-docosapentaenoyl-CoA + 0.0081 (4Z,7Z,10Z,13Z,16Z,19Z)-docosahexaenoyl-CoA + 0.0001 (5Z,8Z,11Z)-eicosatrienoyl-CoA + 0.0003 (5Z,8Z,11Z,14Z,17Z)-eicosapentaenoyl-CoA + 0.0001 (6Z,9Z)-octadecadienoyl-CoA + 0.0025 (6Z,9Z,12Z,15Z)-octadecatetraenoyl-CoA + 0.0001 (6Z,9Z,12Z,15Z,18Z)-tetracosapentaenoyl-CoA + 0.0001 (6Z,9Z,12Z,15Z,18Z,21Z)-tetracosahexaenoyl-CoA + 0.0001 (7Z)-octadecenoyl-CoA + 0.0001 (7Z)-tetradecenoyl-CoA + 0.0032 (7Z,10Z,13Z,16Z)-docosatetraenoyl-CoA + 0.0018 (7Z,10Z,13Z,16Z,19Z)-docosapentaenoyl-CoA + 0.0001 (8Z,11Z)-eicosadienoyl-CoA + 0.0001 (8Z,11Z,14Z,17Z)-eicosatetraenoyl-CoA + 0.0001 (9E)-octadecenoyl-CoA + 0.0001 (9E)-tetradecenoyl-CoA + 0.0001 (9Z,12Z,15Z,18Z)-tetracosatetraenoyl-CoA + 0.0001 (9Z,12Z,15Z,18Z,21Z)-tetracosapentaenoyl-CoA + 0.0001 10,13,16,19-docosatetraenoyl-CoA + 0.0001 10,13,16-docosatrienoyl-CoA + 0.0001 12,15,18,21-tetracosatetraenoyl-CoA + 0.0001 13,16,19-docosatrienoyl-CoA + 0.0001 5-tetradecenoyl-CoA + 0.0229 7-hexadecenoyl-CoA + 0.0001 9-eicosenoyl-CoA + 0.0001 9-heptadecenoyl-CoA + 0.0521 arachidonyl-CoA + 0.0217 cis-vaccenoyl-CoA + 0.0023 dihomo-gamma-linolenoyl-CoA + 0.0001 docosanoyl-CoA + 0.0001 eicosanoyl-CoA + 0.003 gamma-linolenoyl-CoA + 0.0001 heneicosanoyl-CoA + 0.0001 heptadecanoyl-CoA + 0.0001 hexacosanoyl-CoA + 0.0001 hexacosenoyl-CoA + 0.0001 lauroyl-CoA + 0.0119 linolenoyl-CoA + 0.281 linoleoyl-CoA + 0.0024 myristoyl-CoA + 0.0001 nonadecanoyl-CoA + 0.4226 oleoyl-CoA + 0.0001 palmitoleoyl-CoA + 0.12 palmitoyl-CoA + 0.0001 pentadecanoyl-CoA + 0.0384 stearoyl-CoA + 0.0001 tetracosanoyl-CoA + 0.0001 tricosanoyl-CoA + 0.0001 tridecanoyl-CoA → acyl-CoA-LD-TG2 pool (liver tissue) in the cytosol. MAR00546, no gene assigned. PMID 16137923.
- 0.0001 (10Z)-heptadecenoyl-CoA + 0.0001 (11Z)-docosenoyl-CoA + 0.0001 (11Z)-eicosenoyl-CoA + 0.0001 (11Z,14Z)-eicosadienoyl-CoA + 0.0001 (11Z,14Z,17Z)-eicosatrienoyl-CoA + 0.0001 (13Z)-docosenoyl-CoA + 0.0001 (13Z)-eicosenoyl-CoA + 0.0001 (13Z)-octadecenoyl-CoA + 0.0001 (13Z,16Z)-docosadienoyl-CoA + 0.0001 (15Z)-tetracosenoyl-CoA + 0.0011 (4Z,7Z,10Z,13Z,16Z)-docosapentaenoyl-CoA + 0.0221 (4Z,7Z,10Z,13Z,16Z,19Z)-docosahexaenoyl-CoA + 0.0001 (5Z,8Z,11Z)-eicosatrienoyl-CoA + 0.0035 (5Z,8Z,11Z,14Z,17Z)-eicosapentaenoyl-CoA + 0.0001 (6Z,9Z)-octadecadienoyl-CoA + 0.0026 (6Z,9Z,12Z,15Z)-octadecatetraenoyl-CoA + 0.0001 (6Z,9Z,12Z,15Z,18Z)-tetracosapentaenoyl-CoA + 0.0001 (6Z,9Z,12Z,15Z,18Z,21Z)-tetracosahexaenoyl-CoA + 0.0001 (7Z)-octadecenoyl-CoA + 0.0001 (7Z)-tetradecenoyl-CoA + 0.0022 (7Z,10Z,13Z,16Z)-docosatetraenoyl-CoA + 0.0038 (7Z,10Z,13Z,16Z,19Z)-docosapentaenoyl-CoA + 0.0001 (8Z,11Z)-eicosadienoyl-CoA + 0.0001 (8Z,11Z,14Z,17Z)-eicosatetraenoyl-CoA + 0.0001 (9E)-octadecenoyl-CoA + 0.0001 (9E)-tetradecenoyl-CoA + 0.0001 (9Z,12Z,15Z,18Z)-tetracosatetraenoyl-CoA + 0.0001 (9Z,12Z,15Z,18Z,21Z)-tetracosapentaenoyl-CoA + 0.0001 10,13,16,19-docosatetraenoyl-CoA + 0.0001 10,13,16-docosatrienoyl-CoA + 0.0001 12,15,18,21-tetracosatetraenoyl-CoA + 0.0001 13,16,19-docosatrienoyl-CoA + 0.0001 5-tetradecenoyl-CoA + 0.014 7-hexadecenoyl-CoA + 0.0001 9-eicosenoyl-CoA + 0.0001 9-heptadecenoyl-CoA + 0.0264 arachidonyl-CoA + 0.0194 cis-vaccenoyl-CoA + 0.0141 dihomo-gamma-linolenoyl-CoA + 0.0001 docosanoyl-CoA + 0.0001 eicosanoyl-CoA + 0.0081 gamma-linolenoyl-CoA + 0.0001 heneicosanoyl-CoA + 0.0001 heptadecanoyl-CoA + 0.0001 hexacosanoyl-CoA + 0.0001 hexacosenoyl-CoA + 0.0001 lauroyl-CoA + 0.0023 linolenoyl-CoA + 0.278 linoleoyl-CoA + 0.003 myristoyl-CoA + 0.0001 nonadecanoyl-CoA + 0.4519 oleoyl-CoA + 0.0001 palmitoleoyl-CoA + 0.0849 palmitoyl-CoA + 0.0001 pentadecanoyl-CoA + 0.0584 stearoyl-CoA + 0.0001 tetracosanoyl-CoA + 0.0001 tricosanoyl-CoA + 0.0001 tridecanoyl-CoA → acyl-CoA-LD-TG3 pool (liver tissue) in the cytosol. MAR00547, no gene assigned. PMID 16137924.
- 0.0005 (10Z)-heptadecenoyl-CoA + 0.0005 (11Z)-docosenoyl-CoA + 0.0005 (11Z)-eicosenoyl-CoA + 0.0005 (11Z,14Z)-eicosadienoyl-CoA + 0.0005 (11Z,14Z,17Z)-eicosatrienoyl-CoA + 0.0005 (13Z)-docosenoyl-CoA + 0.0005 (13Z)-eicosenoyl-CoA + 0.0005 (13Z)-octadecenoyl-CoA + 0.0005 (13Z,16Z)-docosadienoyl-CoA + 0.0005 (15Z)-tetracosenoyl-CoA + 0.0039 (4Z,7Z,10Z,13Z,16Z)-docosapentaenoyl-CoA + 0.0252 (4Z,7Z,10Z,13Z,16Z,19Z)-docosahexaenoyl-CoA + 0.0005 (5Z,8Z,11Z)-eicosatrienoyl-CoA + 0.0109 (5Z,8Z,11Z,14Z,17Z)-eicosapentaenoyl-CoA + 0.0005 (6Z,9Z)-octadecadienoyl-CoA + 0.0026 (6Z,9Z,12Z,15Z)-octadecatetraenoyl-CoA + 0.0005 (6Z,9Z,12Z,15Z,18Z)-tetracosapentaenoyl-CoA + 0.0005 (6Z,9Z,12Z,15Z,18Z,21Z)-tetracosahexaenoyl-CoA + 0.0005 (7Z)-octadecenoyl-CoA + 0.0005 (7Z)-tetradecenoyl-CoA + 0.0011 (7Z,10Z,13Z,16Z)-docosatetraenoyl-CoA + 0.0056 (7Z,10Z,13Z,16Z,19Z)-docosapentaenoyl-CoA + 0.0005 (8Z,11Z)-eicosadienoyl-CoA + 0.0178 (8Z,11Z,14Z,17Z)-eicosatetraenoyl-CoA + 0.0005 (9E)-octadecenoyl-CoA + 0.0005 (9E)-tetradecenoyl-CoA + 0.0005 (9Z,12Z,15Z,18Z)-tetracosatetraenoyl-CoA + 0.0005 (9Z,12Z,15Z,18Z,21Z)-tetracosapentaenoyl-CoA + 0.0005 10,13,16,19-docosatetraenoyl-CoA + 0.0005 10,13,16-docosatrienoyl-CoA + 0.0005 12,15,18,21-tetracosatetraenoyl-CoA + 0.0005 13,16,19-docosatrienoyl-CoA + 0.0005 5-tetradecenoyl-CoA + 0.0105 7-hexadecenoyl-CoA + 0.0005 9-eicosenoyl-CoA + 0.0005 9-heptadecenoyl-CoA + 0.0709 arachidonyl-CoA + 0.0271 cis-vaccenoyl-CoA + 0.0228 dihomo-gamma-linolenoyl-CoA + 0.0005 docosanoyl-CoA + 0.0005 eicosanoyl-CoA + 0.0036 gamma-linolenoyl-CoA + 0.0005 heneicosanoyl-CoA + 0.0005 heptadecanoyl-CoA + 0.0005 hexacosanoyl-CoA + 0.0005 hexacosenoyl-CoA + 0.0005 lauroyl-CoA + 0.0047 linolenoyl-CoA + 0.2479 linoleoyl-CoA + 0.0054 myristoyl-CoA + 0.0005 nonadecanoyl-CoA + 0.1143 oleoyl-CoA + 0.0005 palmitoleoyl-CoA + 0.2781 palmitoyl-CoA + 0.0005 pentadecanoyl-CoA + 0.1271 stearoyl-CoA + 0.0005 tetracosanoyl-CoA + 0.0005 tricosanoyl-CoA + 0.0005 tridecanoyl-CoA → acyl-CoA-LD-PC pool (liver tissue) in the cytosol. MAR00548, no gene assigned. PMID 16137925.
- 0.0005 (10Z)-heptadecenoyl-CoA + 0.0005 (11Z)-docosenoyl-CoA + 0.0005 (11Z)-eicosenoyl-CoA + 0.0005 (11Z,14Z)-eicosadienoyl-CoA + 0.0005 (11Z,14Z,17Z)-eicosatrienoyl-CoA + 0.0005 (13Z)-docosenoyl-CoA + 0.0005 (13Z)-eicosenoyl-CoA + 0.0005 (13Z)-octadecenoyl-CoA + 0.0005 (13Z,16Z)-docosadienoyl-CoA + 0.0005 (15Z)-tetracosenoyl-CoA + 0.0052 (4Z,7Z,10Z,13Z,16Z)-docosapentaenoyl-CoA + 0.0459 (4Z,7Z,10Z,13Z,16Z,19Z)-docosahexaenoyl-CoA + 0.0005 (5Z,8Z,11Z)-eicosatrienoyl-CoA + 0.0221 (5Z,8Z,11Z,14Z,17Z)-eicosapentaenoyl-CoA + 0.0005 (6Z,9Z)-octadecadienoyl-CoA + 0.0025 (6Z,9Z,12Z,15Z)-octadecatetraenoyl-CoA + 0.0005 (6Z,9Z,12Z,15Z,18Z)-tetracosapentaenoyl-CoA + 0.0005 (6Z,9Z,12Z,15Z,18Z,21Z)-tetracosahexaenoyl-CoA + 0.0005 (7Z)-octadecenoyl-CoA + 0.0005 (7Z)-tetradecenoyl-CoA + 0.0007 (7Z,10Z,13Z,16Z)-docosatetraenoyl-CoA + 0.0067 (7Z,10Z,13Z,16Z,19Z)-docosapentaenoyl-CoA + 0.0005 (8Z,11Z)-eicosadienoyl-CoA + 0.0163 (8Z,11Z,14Z,17Z)-eicosatetraenoyl-CoA + 0.0005 (9E)-octadecenoyl-CoA + 0.0005 (9E)-tetradecenoyl-CoA + 0.0005 (9Z,12Z,15Z,18Z)-tetracosatetraenoyl-CoA + 0.0005 (9Z,12Z,15Z,18Z,21Z)-tetracosapentaenoyl-CoA + 0.0005 10,13,16,19-docosatetraenoyl-CoA + 0.0005 10,13,16-docosatrienoyl-CoA + 0.0005 12,15,18,21-tetracosatetraenoyl-CoA + 0.0005 13,16,19-docosatrienoyl-CoA + 0.0005 5-tetradecenoyl-CoA + 0.0327 7-hexadecenoyl-CoA + 0.0005 9-eicosenoyl-CoA + 0.0005 9-heptadecenoyl-CoA + 0.2125 arachidonyl-CoA + 0.0285 cis-vaccenoyl-CoA + 0.0411 dihomo-gamma-linolenoyl-CoA + 0.0005 docosanoyl-CoA + 0.0005 eicosanoyl-CoA + 0.0011 gamma-linolenoyl-CoA + 0.0005 heneicosanoyl-CoA + 0.0005 heptadecanoyl-CoA + 0.0005 hexacosanoyl-CoA + 0.0005 hexacosenoyl-CoA + 0.0005 lauroyl-CoA + 0.0166 linolenoyl-CoA + 0.1312 linoleoyl-CoA + 0.0319 myristoyl-CoA + 0.0005 nonadecanoyl-CoA + 0.0619 oleoyl-CoA + 0.0005 palmitoleoyl-CoA + 0.1243 palmitoyl-CoA + 0.0005 pentadecanoyl-CoA + 0.1983 stearoyl-CoA + 0.0005 tetracosanoyl-CoA + 0.0005 tricosanoyl-CoA + 0.0005 tridecanoyl-CoA → acyl-CoA-LD-PE pool (liver tissue) in the cytosol. MAR00549, no gene assigned. PMID 16137926.
- 0.0005 (10Z)-heptadecenoyl-CoA + 0.0005 (11Z)-docosenoyl-CoA + 0.0005 (11Z)-eicosenoyl-CoA + 0.0005 (11Z,14Z)-eicosadienoyl-CoA + 0.0005 (11Z,14Z,17Z)-eicosatrienoyl-CoA + 0.0005 (13Z)-docosenoyl-CoA + 0.0005 (13Z)-eicosenoyl-CoA + 0.0005 (13Z)-octadecenoyl-CoA + 0.0005 (13Z,16Z)-docosadienoyl-CoA + 0.0005 (15Z)-tetracosenoyl-CoA + 0.0055 (4Z,7Z,10Z,13Z,16Z)-docosapentaenoyl-CoA + 0.0931 (4Z,7Z,10Z,13Z,16Z,19Z)-docosahexaenoyl-CoA + 0.0005 (5Z,8Z,11Z)-eicosatrienoyl-CoA + 0.0286 (5Z,8Z,11Z,14Z,17Z)-eicosapentaenoyl-CoA + 0.0005 (6Z,9Z)-octadecadienoyl-CoA + 0.0025 (6Z,9Z,12Z,15Z)-octadecatetraenoyl-CoA + 0.0005 (6Z,9Z,12Z,15Z,18Z)-tetracosapentaenoyl-CoA + 0.0005 (6Z,9Z,12Z,15Z,18Z,21Z)-tetracosahexaenoyl-CoA + 0.0005 (7Z)-octadecenoyl-CoA + 0.0005 (7Z)-tetradecenoyl-CoA + 0.0043 (7Z,10Z,13Z,16Z)-docosatetraenoyl-CoA + 0.0329 (7Z,10Z,13Z,16Z,19Z)-docosapentaenoyl-CoA + 0.0005 (8Z,11Z)-eicosadienoyl-CoA + 0.0174 (8Z,11Z,14Z,17Z)-eicosatetraenoyl-CoA + 0.0005 (9E)-octadecenoyl-CoA + 0.0005 (9E)-tetradecenoyl-CoA + 0.0005 (9Z,12Z,15Z,18Z)-tetracosatetraenoyl-CoA + 0.0005 (9Z,12Z,15Z,18Z,21Z)-tetracosapentaenoyl-CoA + 0.0005 10,13,16,19-docosatetraenoyl-CoA + 0.0005 10,13,16-docosatrienoyl-CoA + 0.0005 12,15,18,21-tetracosatetraenoyl-CoA + 0.0005 13,16,19-docosatrienoyl-CoA + 0.0005 5-tetradecenoyl-CoA + 0.0058 7-hexadecenoyl-CoA + 0.0005 9-eicosenoyl-CoA + 0.0005 9-heptadecenoyl-CoA + 0.2005 arachidonyl-CoA + 0.0131 cis-vaccenoyl-CoA + 0.0089 dihomo-gamma-linolenoyl-CoA + 0.0005 docosanoyl-CoA + 0.0005 eicosanoyl-CoA + 0.0011 gamma-linolenoyl-CoA + 0.0005 heneicosanoyl-CoA + 0.0005 heptadecanoyl-CoA + 0.0005 hexacosanoyl-CoA + 0.0005 hexacosenoyl-CoA + 0.0005 lauroyl-CoA + 0.0035 linolenoyl-CoA + 0.0177 linoleoyl-CoA + 0.0055 myristoyl-CoA + 0.0005 nonadecanoyl-CoA + 0.0323 oleoyl-CoA + 0.0005 palmitoleoyl-CoA + 0.0337 palmitoyl-CoA + 0.0005 pentadecanoyl-CoA + 0.4731 stearoyl-CoA + 0.0005 tetracosanoyl-CoA + 0.0005 tricosanoyl-CoA + 0.0005 tridecanoyl-CoA → acyl-CoA-LD-PS pool (liver tissue) in the cytosol. MAR00550, no gene assigned. PMID 16137927.
- 0.0005 (10Z)-heptadecenoyl-CoA + 0.0005 (11Z)-docosenoyl-CoA + 0.0005 (11Z)-eicosenoyl-CoA + 0.0005 (11Z,14Z)-eicosadienoyl-CoA + 0.0005 (11Z,14Z,17Z)-eicosatrienoyl-CoA + 0.0005 (13Z)-docosenoyl-CoA + 0.0005 (13Z)-eicosenoyl-CoA + 0.0005 (13Z)-octadecenoyl-CoA + 0.0005 (13Z,16Z)-docosadienoyl-CoA + 0.0005 (15Z)-tetracosenoyl-CoA + 0.0124 (4Z,7Z,10Z,13Z,16Z)-docosapentaenoyl-CoA + 0.0269 (4Z,7Z,10Z,13Z,16Z,19Z)-docosahexaenoyl-CoA + 0.0005 (5Z,8Z,11Z)-eicosatrienoyl-CoA + 0.0043 (5Z,8Z,11Z,14Z,17Z)-eicosapentaenoyl-CoA + 0.0005 (6Z,9Z)-octadecadienoyl-CoA + 0.0027 (6Z,9Z,12Z,15Z)-octadecatetraenoyl-CoA + 0.0005 (6Z,9Z,12Z,15Z,18Z)-tetracosapentaenoyl-CoA + 0.0005 (6Z,9Z,12Z,15Z,18Z,21Z)-tetracosahexaenoyl-CoA + 0.0005 (7Z)-octadecenoyl-CoA + 0.0005 (7Z)-tetradecenoyl-CoA + 0.0031 (7Z,10Z,13Z,16Z)-docosatetraenoyl-CoA + 0.0101 (7Z,10Z,13Z,16Z,19Z)-docosapentaenoyl-CoA + 0.0005 (8Z,11Z)-eicosadienoyl-CoA + 0.0179 (8Z,11Z,14Z,17Z)-eicosatetraenoyl-CoA + 0.0005 (9E)-octadecenoyl-CoA + 0.0005 (9E)-tetradecenoyl-CoA + 0.0005 (9Z,12Z,15Z,18Z)-tetracosatetraenoyl-CoA + 0.0005 (9Z,12Z,15Z,18Z,21Z)-tetracosapentaenoyl-CoA + 0.0005 10,13,16,19-docosatetraenoyl-CoA + 0.0005 10,13,16-docosatrienoyl-CoA + 0.0005 12,15,18,21-tetracosatetraenoyl-CoA + 0.0005 13,16,19-docosatrienoyl-CoA + 0.0005 5-tetradecenoyl-CoA + 0.0053 7-hexadecenoyl-CoA + 0.0005 9-eicosenoyl-CoA + 0.0005 9-heptadecenoyl-CoA + 0.2118 arachidonyl-CoA + 0.0266 cis-vaccenoyl-CoA + 0.0228 dihomo-gamma-linolenoyl-CoA + 0.0005 docosanoyl-CoA + 0.0005 eicosanoyl-CoA + 0.0012 gamma-linolenoyl-CoA + 0.0005 heneicosanoyl-CoA + 0.0005 heptadecanoyl-CoA + 0.0005 hexacosanoyl-CoA + 0.0005 hexacosenoyl-CoA + 0.0005 lauroyl-CoA + 0.0019 linolenoyl-CoA + 0.0678 linoleoyl-CoA + 0.0056 myristoyl-CoA + 0.0005 nonadecanoyl-CoA + 0.136 oleoyl-CoA + 0.0005 palmitoleoyl-CoA + 0.0678 palmitoyl-CoA + 0.0005 pentadecanoyl-CoA + 0.3553 stearoyl-CoA + 0.0005 tetracosanoyl-CoA + 0.0005 tricosanoyl-CoA + 0.0005 tridecanoyl-CoA → acyl-CoA-LD-PI pool (liver tissue) in the cytosol. MAR00551, no gene assigned. PMID 16137928.
- 0.002 (10Z)-heptadecenoyl-CoA + 0.002 (11Z)-docosenoyl-CoA + 0.002 (11Z)-eicosenoyl-CoA + 0.002 (11Z,14Z)-eicosadienoyl-CoA + 0.002 (11Z,14Z,17Z)-eicosatrienoyl-CoA + 0.002 (13Z)-docosenoyl-CoA + 0.002 (13Z)-eicosenoyl-CoA + 0.002 (13Z)-octadecenoyl-CoA + 0.002 (13Z,16Z)-docosadienoyl-CoA + 0.002 (15Z)-tetracosenoyl-CoA + 0.002 (4Z,7Z,10Z,13Z,16Z)-docosapentaenoyl-CoA + 0.003 (4Z,7Z,10Z,13Z,16Z,19Z)-docosahexaenoyl-CoA + 0.002 (5Z,8Z,11Z)-eicosatrienoyl-CoA + 0.0068 (5Z,8Z,11Z,14Z,17Z)-eicosapentaenoyl-CoA + 0.002 (6Z,9Z)-octadecadienoyl-CoA + 0.002 (6Z,9Z,12Z,15Z)-octadecatetraenoyl-CoA + 0.002 (6Z,9Z,12Z,15Z,18Z)-tetracosapentaenoyl-CoA + 0.002 (6Z,9Z,12Z,15Z,18Z,21Z)-tetracosahexaenoyl-CoA + 0.002 (7Z)-octadecenoyl-CoA + 0.002 (7Z)-tetradecenoyl-CoA + 0.002 (7Z,10Z,13Z,16Z)-docosatetraenoyl-CoA + 0.002 (7Z,10Z,13Z,16Z,19Z)-docosapentaenoyl-CoA + 0.002 (8Z,11Z)-eicosadienoyl-CoA + 0.002 (8Z,11Z,14Z,17Z)-eicosatetraenoyl-CoA + 0.002 (9E)-octadecenoyl-CoA + 0.002 (9E)-tetradecenoyl-CoA + 0.002 (9Z,12Z,15Z,18Z)-tetracosatetraenoyl-CoA + 0.002 (9Z,12Z,15Z,18Z,21Z)-tetracosapentaenoyl-CoA + 0.002 10,13,16,19-docosatetraenoyl-CoA + 0.002 10,13,16-docosatrienoyl-CoA + 0.002 12,15,18,21-tetracosatetraenoyl-CoA + 0.002 13,16,19-docosatrienoyl-CoA + 0.002 5-tetradecenoyl-CoA + 0.0358 7-hexadecenoyl-CoA + 0.002 9-eicosenoyl-CoA + 0.002 9-heptadecenoyl-CoA + 0.0136 arachidonyl-CoA + 0.0453 cis-vaccenoyl-CoA + 0.002 dihomo-gamma-linolenoyl-CoA + 0.002 docosanoyl-CoA + 0.002 eicosanoyl-CoA + 0.002 gamma-linolenoyl-CoA + 0.002 heneicosanoyl-CoA + 0.002 heptadecanoyl-CoA + 0.002 hexacosanoyl-CoA + 0.002 hexacosenoyl-CoA + 0.002 lauroyl-CoA + 0.0075 linolenoyl-CoA + 0.025 linoleoyl-CoA + 0.011 myristoyl-CoA + 0.002 nonadecanoyl-CoA + 0.061 oleoyl-CoA + 0.002 palmitoleoyl-CoA + 0.557 palmitoyl-CoA + 0.002 pentadecanoyl-CoA + 0.138 stearoyl-CoA + 0.002 tetracosanoyl-CoA + 0.002 tricosanoyl-CoA + 0.002 tridecanoyl-CoA → acyl-CoA-LD-SM pool (liver tissue) in the cytosol. MAR00552, no gene assigned. PMID 16137929.
- 0.0001 (10Z)-heptadecenoyl-CoA + 0.0001 (11Z)-docosenoyl-CoA + 0.0001 (11Z)-eicosenoyl-CoA + 0.0001 (11Z,14Z)-eicosadienoyl-CoA + 0.0001 (11Z,14Z,17Z)-eicosatrienoyl-CoA + 0.0001 (13Z)-docosenoyl-CoA + 0.0001 (13Z)-eicosenoyl-CoA + 0.0001 (13Z)-octadecenoyl-CoA + 0.0001 (13Z,16Z)-docosadienoyl-CoA + 0.0001 (15Z)-tetracosenoyl-CoA + 0.0016 (4Z,7Z,10Z,13Z,16Z)-docosapentaenoyl-CoA + 0.0081 (4Z,7Z,10Z,13Z,16Z,19Z)-docosahexaenoyl-CoA + 0.0001 (5Z,8Z,11Z)-eicosatrienoyl-CoA + 0.0003 (5Z,8Z,11Z,14Z,17Z)-eicosapentaenoyl-CoA + 0.0001 (6Z,9Z)-octadecadienoyl-CoA + 0.0025 (6Z,9Z,12Z,15Z)-octadecatetraenoyl-CoA + 0.0001 (6Z,9Z,12Z,15Z,18Z)-tetracosapentaenoyl-CoA + 0.0001 (6Z,9Z,12Z,15Z,18Z,21Z)-tetracosahexaenoyl-CoA + 0.0001 (7Z)-octadecenoyl-CoA + 0.0001 (7Z)-tetradecenoyl-CoA + 0.0032 (7Z,10Z,13Z,16Z)-docosatetraenoyl-CoA + 0.0018 (7Z,10Z,13Z,16Z,19Z)-docosapentaenoyl-CoA + 0.0001 (8Z,11Z)-eicosadienoyl-CoA + 0.0001 (8Z,11Z,14Z,17Z)-eicosatetraenoyl-CoA + 0.0001 (9E)-octadecenoyl-CoA + 0.0001 (9E)-tetradecenoyl-CoA + 0.0001 (9Z,12Z,15Z,18Z)-tetracosatetraenoyl-CoA + 0.0001 (9Z,12Z,15Z,18Z,21Z)-tetracosapentaenoyl-CoA + 0.0001 10,13,16,19-docosatetraenoyl-CoA + 0.0001 10,13,16-docosatrienoyl-CoA + 0.0001 12,15,18,21-tetracosatetraenoyl-CoA + 0.0001 13,16,19-docosatrienoyl-CoA + 0.0001 5-tetradecenoyl-CoA + 0.0229 7-hexadecenoyl-CoA + 0.0001 9-eicosenoyl-CoA + 0.0001 9-heptadecenoyl-CoA + 0.0521 arachidonyl-CoA + 0.0217 cis-vaccenoyl-CoA + 0.0023 dihomo-gamma-linolenoyl-CoA + 0.0001 docosanoyl-CoA + 0.0001 eicosanoyl-CoA + 0.003 gamma-linolenoyl-CoA + 0.0001 heneicosanoyl-CoA + 0.0001 heptadecanoyl-CoA + 0.0001 hexacosanoyl-CoA + 0.0001 hexacosenoyl-CoA + 0.0001 lauroyl-CoA + 0.0119 linolenoyl-CoA + 0.281 linoleoyl-CoA + 0.0024 myristoyl-CoA + 0.0001 nonadecanoyl-CoA + 0.4226 oleoyl-CoA + 0.0001 palmitoleoyl-CoA + 0.12 palmitoyl-CoA + 0.0001 pentadecanoyl-CoA + 0.0384 stearoyl-CoA + 0.0001 tetracosanoyl-CoA + 0.0001 tricosanoyl-CoA + 0.0001 tridecanoyl-CoA → acyl-CoA-bile-PC pool in the cytosol. MAR00553, no gene assigned. PMID 3111757.
- cholesterol-ester pool ⇌ 0.0004 cholesterol-ester-10,13,16,19-docosa + 0.0004 cholesterol-ester-10,13,16-docosa + 0.0004 cholesterol-ester-10-hepta + 0.0004 cholesterol-ester-11,14,17-eico + 0.0004 cholesterol-ester-11,14-eicosa + 0.0004 cholesterol-ester-11-docose + 0.0004 cholesterol-ester-11-eico + 0.0004 cholesterol-ester-12,15,18,21-tetracosa + 0.0004 cholesterol-ester-13,16,19-doco + 0.0004 cholesterol-ester-13,16-docosa + 0.0004 cholesterol-ester-13-docose + 0.0004 cholesterol-ester-13-eicose + 0.0004 cholesterol-ester-13-octade + 0.0004 cholesterol-ester-15-tetra + 0.0278 cholesterol-ester-4,7,10,13,16,19-doco + 0.0038 cholesterol-ester-4,7,10,13,16-docosa + 0.0116 cholesterol-ester-5,8,11,14,17-eico + 0.0004 cholesterol-ester-5,8,11-eico + 0.0004 cholesterol-ester-5-tetra + 0.0004 cholesterol-ester-6,9,12,15,18,21-tetra + 0.0004 cholesterol-ester-6,9,12,15,18-tetraco + 0.0025 cholesterol-ester-6,9,12,15-octa + 0.0004 cholesterol-ester-6,9-octa + 0.0059 cholesterol-ester-7,10,13,16,19-docosa + 0.0014 cholesterol-ester-7,10,13,16-docosa + 0.0004 cholesterol-ester-7-hexa + 0.0004 cholesterol-ester-7-octade + 0.0004 cholesterol-ester-7-tetrade + 0.0115 cholesterol-ester-8,11,14,17-eico + 0.0004 cholesterol-ester-8,11-eico + 0.0004 cholesterol-ester-9,12,15,18,21-tetra + 0.0004 cholesterol-ester-9,12,15,18-tetraco + 0.0004 cholesterol-ester-9-eicose + 0.0004 cholesterol-ester-9-heptade + 0.0004 cholesterol-ester-9-octa + 0.0004 cholesterol-ester-9-tetrade + 0.1083 cholesterol-ester-arach + 0.025 cholesterol-ester-cis-vac + 0.0215 cholesterol-ester-dihomo-gamma + 0.0004 cholesterol-ester-docosa + 0.0004 cholesterol-ester-eico + 0.0029 cholesterol-ester-gamma-lin + 0.0004 cholesterol-ester-heneico + 0.0004 cholesterol-ester-hepta + 0.0004 cholesterol-ester-hexacosa + 0.0004 cholesterol-ester-hexecose + 0.0004 cholesterol-ester-laur + 0.1915 cholesterol-ester-lin + 0.0084 cholesterol-ester-linolen + 0.0133 cholesterol-ester-myrist + 0.0004 cholesterol-ester-nanode + 0.1545 cholesterol-ester-ol + 0.222 cholesterol-ester-palm + 0.0219 cholesterol-ester-palmn + 0.0004 cholesterol-ester-penta + 0.1498 cholesterol-ester-stea + 0.0004 cholesterol-ester-tetraco + 0.0004 cholesterol-ester-trico + 0.0004 cholesterol-ester-tridec in the endoplasmic reticulum. cholesterol-ester pool formation and breakdown, no gene assigned.
- 0.19 1,2-diacylglycerol-LD-TAG pool + 0.0014 1-acyl-PE pool + 0.0024 1-radyl-2-acyl-sn-glycero-3-phosphocholine + 0.0006 2-lysolecithin pool + 0.005 cholesterol + 0.34 cholesterol-ester pool + 0.0008 O-1-alk-1-enyl-2-acyl-sn-glycero-3-phosphoethanolamine + 0.0092 PC-LD pool + 0.0034 PE-LD pool + 0.0016 PI pool + 0.0002 PS-LD pool + 0.0004 SM pool + 0.44 TAG-LD pool + 0.005 fatty acid pool → lipid droplet in the cytosol. MAR00031, encoded by PLIN3 or FITM1 or PLIN2 or PLIN1 or PLIN4 or BSCL2 or FITM2.
- lipid droplet → 0.19 1,2-diacylglycerol-LD-TAG pool + 0.0014 1-acyl-PE pool + 0.0024 1-radyl-2-acyl-sn-glycero-3-phosphocholine + 0.0006 2-lysolecithin pool + 0.005 cholesterol + 0.34 cholesterol-ester pool + 0.0008 O-1-alk-1-enyl-2-acyl-sn-glycero-3-phosphoethanolamine + 0.0092 PC-LD pool + 0.0034 PE-LD pool + 0.0016 PI pool + 0.0002 PS-LD pool + 0.0004 SM pool + 0.44 TAG-LD pool + 0.005 fatty acid pool in the cytosol. MAR00032, encoded by PRKACA or PRKACB or PRKACG or FABP4 or PPP1CA or PPP1CC or PPP1CB.